One subsystem of AGORA 1.03 Staphylococcus xylosus NJ, a genome-scale metabolic model of Staphylococcus xylosus NJ: 12 reactions and 7 genes.

1. Cobinamide adenyltransferase, EC 2.5.1.17
   ATP + Cobinamide + proton ⇌ Adenosyl cobinamide + triphosphate(5-)  (cytosol)
   Genes: unknown gene

2. Adenosyl cobinamide kinase, EC 2.7.1.156
   Adenosyl cobinamide + ATP → Adenosyl cobinamide phosphate + ADP + proton  (cytosol)
   Genes: g.31520.CDS.2251 or g.31520.CDS.375 or g.31520.CDS.80

3. Adenosyl cobinamide phosphate guanyltransferase, EC 2.7.7.62
   Adenosyl cobinamide phosphate + GTP + proton → Adenosine-GDP-cobinamide + Diphosphate  (cytosol)
   Genes: unknown gene

4. Adenosylcobalamin 5-phosphate synthase, EC 2.7.8.26
   Adenosine-GDP-cobinamide + N1-(alpha-D-ribosyl)-5,6-dimethylbenzimidazole → Adenosylcobalamin + GMP + proton  (cytosol)
   Genes: unknown gene

5. Adenosyl cobinamide kinase (GTP)
   Adenosyl cobinamide + GTP → Adenosyl cobinamide phosphate + GDP + proton  (cytosol)
   Genes: g.31520.CDS.375 or g.31520.CDS.80 or g.31520.CDS.2251

6. Oxygen Independent coproporphyrinogen-III oxidase, EC 1.3.98.3, 1.3.99.22
   2 S-Adenosyl-L-methionine + Coproporphyrinogen III → 2 carbon dioxide + 2 5-Deoxyadenosine + 2 L-methionine + Protoporphyrinogen IX  (cytosol)

7. protoporphyrinogen oxidase (anaerobic), EC 1.3.3.4
   3 Fumarate + Protoporphyrinogen IX → Protoporphyrin + 3 Succinate  (cytosol)

8. alpha-ribazole 5-phosphate phosphatase, EC 3.1.3.73
   N1-(5-Phospho-alpha-D-ribosyl)-5,6-dimethylbenzimidazole + Water → hydrogenphosphate + N1-(alpha-D-ribosyl)-5,6-dimethylbenzimidazole  (cytosol)
   Genes: unknown gene

9. S adenosyl L methionine uroporphyrinogen III C methyltransferase
   S-Adenosyl-L-methionine + Uroporphyrinogen III ⇌ S-Adenosyl-L-homocysteine + proton + Precorrin 1  (cytosol)
   Genes: g.31520.CDS.1157 or g.31520.CDS.107

10. S adenosyl L methionine precorrin 1 C methyltransferase
   S-Adenosyl-L-methionine + Precorrin 1 ⇌ S-Adenosyl-L-homocysteine + dihydrosirohydrochlorin  (cytosol)
   Genes: g.31520.CDS.1157 or g.31520.CDS.107

11. sirohydrochlorin dehydrogenase (NAD), EC 1.3.1.76
   dihydrosirohydrochlorin + Nicotinamide adenine dinucleotide → proton + Nicotinamide adenine dinucleotide - reduced + sirohydrochlorin  (cytosol)
   Genes: unknown gene

12. sirohydrochlorin ferrochelatase, EC 4.99.1.4
   Fe2+ + sirohydrochlorin → 3 proton + Siroheme  (cytosol)
   Genes: g.31520.CDS.407 or g.31520.CDS.1870

Genes: g.31520.CDS.2251, g.31520.CDS.375, g.31520.CDS.80, g.31520.CDS.1157, g.31520.CDS.107, g.31520.CDS.407, g.31520.CDS.1870

Subsystem: Vitamin B12 metabolism